# Cardiolipin Biosynthesis CL(18:4(6Z,9Z,12Z,15Z)/18:1(9Z)/20:3(11Z,14Z,17Z)/16:1(9Z)) (SMP0660328)

Organism: Rattus norvegicus
Category: Metabolite Pathway / Metabolic
Propagated by homology from SMP02

## Description
Cardiolipin (CL) is an important component of the inner mitochondrial membrane where it constitutes about 20% of the total lipid composition. It is essential for the optimal function of numerous enzymes that are involved in mitochondrial energy metabolism (Wikipedia). Cardiolipin biosynthesis occurs mainly in the mitochondria, but there also exists an alternative synthesis route for CDP-diacylglycerol that takes place in the endoplasmic reticulum. This second route may supplement this pathway. All membrane-localized enzymes are coloured dark green in the image. First, dihydroxyacetone phosphate (or glycerone phosphate) from glycolysis is used by the cytosolic enzyme glycerol-3-phosphate dehydrogenase [NAD(+)] to synthesize sn-glycerol 3-phosphate. Second, the mitochondrial outer membrane enzyme glycerol-3-phosphate acyltransferase esterifies an acyl-group to the sn-1 position of sn-glycerol 3-phosphate to form 1-acyl-sn-glycerol 3-phosphate (lysophosphatidic acid or LPA). Third, the enzyme 1-acyl-sn-glycerol-3-phosphate acyltransferase converts LPA into phosphatidic acid (PA or 1,2-diacyl-sn-glycerol 3-phosphate) by esterifying an acyl-group to the sn-2 position of the glycerol backbone. PA is then transferred to the inner mitochondrial membrane to continue cardiolipin synthesis. Fourth, magnesium-dependent phosphatidate cytidylyltransferase catalyzes the conversion of PA into CDP-diacylglycerol. Fifth, CDP-diacylglycerol--glycerol-3-phosphate 3-phosphatidyltransferase synthesizes phosphatidylglycerophosphate (PGP). Sixth, phosphatidylglycerophosphatase and protein-tyrosine phosphatase dephosphorylates PGP to form phosphatidylglycerol (PG). Last, cardiolipin synthase catalyzes the synthesis of cardiolipin by transferring a phosphatidyl group from a second CDP-diacylglycerol to PG. It requires a divalent metal cation cofactor.

## References
PMID 15057822, PMID 22673903, PMID 15489334, PMID 15632090